Nogales2008 - Genome-scale metabolic network of Pseudomonas putida (iJN746) (ankueken/concordant_complexes): Transport, Inner Membrane
Organism: Pseudomonas putida KT2440
74 reactions and 86 genes.
The model file names no subsystems; reactions are grouped by the subsystem or pathway that their identifiers have in BiGG, VMH, KEGG or MetaCyc, so a group may be only a fragment of its pathway.

- 2-Dehydro-D-gluconate [periplasm] + H+ [periplasm] → 2-Dehydro-D-gluconate [cytosol] + H+ [cytosol]. 2-ketogluconate transporter, encoded by PP_3377.
- 3,4-Dihydroxy-trans-cinnamate [periplasm] ⇌ 3,4-Dihydroxy-trans-cinnamate [cytosol]. DHCINM transport via diffusion ( periplasm), no gene assigned.
- 4-Aminobutanoate [periplasm] + H+ [periplasm] → 4-Aminobutanoate [cytosol] + H+ [cytosol]. 4-aminobutyrate transport in via proton symport (periplasm), encoded by PP_4106.
- 2-Oxoglutarate [periplasm] + H+ [periplasm] ⇌ 2-Oxoglutarate [cytosol] + H+ [cytosol]. 2-oxoglutarate reversible transport via symport (periplasm), encoded by PP_1400.
- L-Arginine [periplasm] + ATP [cytosol] + H2O [cytosol] → ADP [cytosol] + L-Arginine [cytosol] + H+ [cytosol] + Phosphate [cytosol]. L-arginine transport via ABC system (periplasm) (EC 3.6.3.21), encoded by (PP_4484 and PP_4483 and PP_4485 and PP_4486) or (PP_1299 and PP_1298 and PP_1297 and PP_1300).
- L-Arginine [periplasm] + Ornithine [cytosol] ⇌ L-Arginine [cytosol] + Ornithine [periplasm]. arginine/ornithine antiporter (periplasm), encoded by PP_1002.
- ATP [cytosol] + H2O [cytosol] + Ornithine [periplasm] → ADP [cytosol] + H+ [cytosol] + Ornithine [cytosol] + Phosphate [cytosol]. ornithine transport via ABC system (periplasm) (EC 3.6.3.21), encoded by PP_4484 and PP_4483 and PP_4485 and PP_4486.
- L-Aspartate [periplasm] + ATP [cytosol] + H2O [cytosol] → ADP [cytosol] + L-Aspartate [cytosol] + H+ [cytosol] + Phosphate [cytosol]. L-aspartate transport via ABC system (periplasm) (EC 3.6.3.21), encoded by (PP_1070 and PP_1069 and PP_1068 and PP_1071) or (PP_1299 and PP_1298 and PP_1297 and PP_1300).
- L-Aspartate [periplasm] + 2 H+ [periplasm] → L-Aspartate [cytosol] + 2 H+ [cytosol]. Aspartate transport via proton symport (2 H) (periplasm), encoded by PP_1188.
- Benzoate [periplasm] + H+ [periplasm] ⇌ Benzoate [cytosol] + H+ [cytosol]. Benzoate proton symport periplasm, encoded by PP_1188 or PP_3165.
- Catechol [periplasm] ⇌ Catechol [cytosol]. catechol transport via diffusion ( periplasm), no gene assigned.
- ATP [cytosol] + Choline [periplasm] + H2O [cytosol] → ADP [cytosol] + Choline [cytosol] + H+ [cytosol] + Phosphate [cytosol]. choline transport via ABC system (periplasm), encoded by (PP_0869 or PP_0871) and PP_0870 and PP_0868.
- Choline [periplasm] + H+ [periplasm] → Choline [cytosol] + H+ [cytosol]. choline transport via proton symport (periplasm), encoded by PP_5061.
- Citrate [periplasm] + H+ [periplasm] ⇌ Citrate [cytosol] + H+ [cytosol]. citrate transport in via proton symport, encoded by PP_2703 or PP_0147 or PP_2057.
- CO2 [periplasm] ⇌ CO2 [cytosol]. CO2 transporter via diffusion (periplasm), no gene assigned.
- Coniferol [periplasm] ⇌ Coniferol [cytosol]. conyferyl alcohol transport via diffusion ( periplasm), no gene assigned.
- ATP [cytosol] + L-Carnitine [periplasm] + H2O [cytosol] → ADP [cytosol] + L-Carnitine [cytosol] + H+ [cytosol] + Phosphate [cytosol]. L-carnitine transport via ABC system (periplasm), encoded by (PP_0869 or PP_0871) and PP_0870 and PP_0868.
- ATP [cytosol] + L-Cysteine [periplasm] + H2O [cytosol] → ADP [cytosol] + L-Cysteine [cytosol] + H+ [cytosol] + Phosphate [cytosol]. L-cysteine uptake via ABC system (periplasm) (EC 3.6.3.21), encoded by PP_0226 and PP_0225 and PP_0227.
- H+ [periplasm] + D-Lactate [periplasm] ⇌ H+ [cytosol] + D-Lactate [cytosol]. D-lactate transport via proton symport (periplasm), encoded by PP_4735.
- ATP [cytosol] + ethanesulfonate [periplasm] + H2O [cytosol] → ADP [cytosol] + ethanesulfonate [cytosol] + H+ [cytosol] + Phosphate [cytosol]. ethanesulfonate transport via ABC system (periplasm), encoded by (PP_0233 and PP_0231 and PP_0232) or (PP_0240 and PP_0239 and PP_0237).
- Ferulate [periplasm] ⇌ Ferulate [cytosol]. ferulate transport via diffusion ( periplasm ), no gene assigned.
- Fumarate [periplasm] + 2 H+ [periplasm] → Fumarate [cytosol] + 2 H+ [cytosol]. Fumarate transport via proton symport (2 H) (periplasm), encoded by PP_1188.
- Gallic acid [periplasm] + H+ [periplasm] ⇌ Gallic acid [cytosol] + H+ [cytosol]. GA/proton symport transport, no gene assigned.
- D-Gluconate [periplasm] + H+ [periplasm] ⇌ D-Gluconate [cytosol] + H+ [cytosol]. D-gluconate transport via proton symport, reversible (periplasm), encoded by PP_3417.
- ATP [cytosol] + D-Glucose [periplasm] + H2O [cytosol] → ADP [cytosol] + D-Glucose [cytosol] + H+ [cytosol] + Phosphate [cytosol]. D-glucose transport via ABC system (periplasm) (EC 3.6.3.17), encoded by PP_1015 and PP_1017 and PP_1016 and PP_1018.
- ATP [cytosol] + L-Glutamate [periplasm] + H2O [cytosol] → ADP [cytosol] + L-Glutamate [cytosol] + H+ [cytosol] + Phosphate [cytosol]. L-glutamate transport via ABC system (periplasm) (EC 3.6.3.21), encoded by (PP_1070 and PP_1069 and PP_1068 and PP_1071) or (PP_1299 and PP_1298 and PP_1297 and PP_1300).
- L-Glutamate [periplasm] + Sodium [periplasm] → L-Glutamate [cytosol] + Sodium [cytosol]. Na+/glutamate symport (periplasm), encoded by PP_0996.
- D-Glyceraldehyde [periplasm] ⇌ D-Glyceraldehyde [cytosol]. Glyceraldehyde facilitated diffusion (periplasm), encoded by PP_1076.
- ATP [cytosol] + Glycine betaine [periplasm] + H2O [cytosol] → ADP [cytosol] + Glycine betaine [cytosol] + H+ [cytosol] + Phosphate [cytosol]. Glycine betaine transport via ABC system (periplasm), encoded by ((PP_0869 or PP_0871) and PP_0870 and PP_0868) or (PP_0295 and PP_0296 and PP_0294).
- Glycolate [periplasm] + H+ [periplasm] ⇌ Glycolate [cytosol] + H+ [cytosol]. glycolate transport via proton symport, reversible (periplasm), encoded by PP_4735.
- Glycerol [cytosol] ⇌ Glycerol [periplasm]. glycerol transport via channel (periplasm), encoded by PP_1076.
- H2O [periplasm] ⇌ H2O [cytosol]. H2O transport via diffusion (periplasm), no gene assigned.
- H2 [periplasm] ⇌ H2 [cytosol]. hydrogen transport diffusion (periplasm), no gene assigned.
- ATP [cytosol] + H2O [cytosol] + L-Histidine [periplasm] → ADP [cytosol] + H+ [cytosol] + L-Histidine [cytosol] + Phosphate [cytosol]. L-histidine transport via ABC system (periplasm) (EC 3.6.3.21), encoded by PP_1299 and PP_1298 and PP_1297 and PP_1300.
- H+ [periplasm] + Isocitrate [periplasm] ⇌ H+ [cytosol] + Isocitrate [cytosol]. isocitrate transport in via proton symport, encoded by PP_2057 or PP_2703 or PP_0147.
- ATP [cytosol] + H2O [cytosol] + L-Isoleucine [periplasm] → ADP [cytosol] + H+ [cytosol] + L-Isoleucine [cytosol] + Phosphate [cytosol]. L-isoleucine transport via ABC system (periplasm), encoded by (PP_1138 and PP_1139 and PP_1140 and PP_1141 and PP_1137) or (PP_1299 and PP_1298 and PP_1297 and PP_1300) or (PP_4865 and PP_4866 and PP_4863 and PP_4864 and PP_4867).
- ATP [cytosol] + H2O [cytosol] + Isethionic acid [periplasm] → ADP [cytosol] + H+ [cytosol] + Isethionic acid [cytosol] + Phosphate [cytosol]. isethionate transport via ABC system (periplasm), encoded by (PP_0240 and PP_0239 and PP_0237) or (PP_0233 and PP_0231 and PP_0232).
- ATP [cytosol] + H2O [cytosol] + L-Leucine [periplasm] → ADP [cytosol] + H+ [cytosol] + L-Leucine [cytosol] + Phosphate [cytosol]. L-leucine transport via ABC system (periplasm), encoded by (PP_1138 and PP_1139 and PP_1140 and PP_1141 and PP_1137) or (PP_4865 and PP_4866 and PP_4863 and PP_4864 and PP_4867) or (PP_1299 and PP_1298 and PP_1297 and PP_1300).
- ATP [cytosol] + H2O [cytosol] + L-Lysine [periplasm] → ADP [cytosol] + H+ [cytosol] + L-Lysine [cytosol] + Phosphate [cytosol]. L-lysine transport via ABC system (periplasm) (EC 3.6.3.21), encoded by (PP_4484 and PP_4483 and PP_4485 and PP_4486) or (PP_3594 and PP_3593 and PP_3596 and PP_3597) or (PP_0281 and PP_0282 and PP_0283 and PP_0280).
- H+ [periplasm] + L-Lactate [periplasm] ⇌ H+ [cytosol] + L-Lactate [cytosol]. L-lactate reversible transport via proton symport (periplasm), encoded by PP_4735.
- 2 H+ [periplasm] + L-Malate [periplasm] → 2 H+ [cytosol] + L-Malate [cytosol]. Malate transport via proton symport (2 H) (periplasm), encoded by PP_1188.
- ATP [cytosol] + H2O [cytosol] + L-Methionine [periplasm] → ADP [cytosol] + H+ [cytosol] + L-Methionine [cytosol] + Phosphate [cytosol]. L-methionine transport via ABC system (periplasm), encoded by PP_1299 and PP_1298 and PP_1297 and PP_1300.
- ATP [cytosol] + H2O [cytosol] + methanesulfonate [periplasm] → ADP [cytosol] + H+ [cytosol] + methanesulfonate [cytosol] + Phosphate [cytosol]. methanesulfonate transport via ABC system (periplasm), encoded by (PP_0233 and PP_0231 and PP_0232) or (PP_0240 and PP_0239 and PP_0237).
- m-Xylene [periplasm] ⇌ m-Xylene [cytosol]. passive diffusion, no gene assigned.
- H+ [periplasm] + Nicotinate [periplasm] ⇌ H+ [cytosol] + Nicotinate [cytosol]. Nicotinic acid transport via proton symport (periplasm), no gene assigned.
- Sodium [periplasm] + Phenylacetic acid [periplasm] ⇌ Sodium [cytosol] + Phenylacetic acid [cytosol]. Phenylacetic acid transport via sodium symport. MSF, encoded by PP_3272.
- ATP [cytosol] + H2O [cytosol] + phosphatidylethanolamine (didodecanoyl, n-C12:0) [cytosol] → ADP [cytosol] + H+ [cytosol] + phosphatidylethanolamine (didodecanoyl, n-C12:0) [periplasm] + Phosphate [cytosol]. phosphatidylethanolamine transport via ABC system (n-C12:0, periplasm), encoded by PP_4935.
- ATP [cytosol] + H2O [cytosol] + phosphatidylethanolamine (dihexadecanoyl, n-C16:0) [cytosol] → ADP [cytosol] + H+ [cytosol] + phosphatidylethanolamine (dihexadecanoyl, n-C16:0) [periplasm] + Phosphate [cytosol]. phosphatidylethanolamine transport via ABC system (n-C16:0, periplasm), encoded by PP_4935.
- ATP [cytosol] + H2O [cytosol] + phosphatidylethanolamine (dihexadec-9enoyl, n-C16:1) [cytosol] → ADP [cytosol] + H+ [cytosol] + phosphatidylethanolamine (dihexadec-9enoyl, n-C16:1) [periplasm] + Phosphate [cytosol]. phosphatidylethanolamine transport via ABC system (n-C16:1, periplasm), encoded by PP_4935.
- ATP [cytosol] + H2O [cytosol] + phosphatidylethanolamine (dioctadecanoyl, n-C18:0) [cytosol] → ADP [cytosol] + H+ [cytosol] + phosphatidylethanolamine (dioctadecanoyl, n-C18:0) [periplasm] + Phosphate [cytosol]. phosphatidylethanolamine transport via ABC system (n-C18:0, periplasm), encoded by PP_4935.
- ATP [cytosol] + H2O [cytosol] + phosphatidylethanolamine (dioctadec-11-enoyl, n-C18:1) [cytosol] → ADP [cytosol] + H+ [cytosol] + phosphatidylethanolamine (dioctadec-11-enoyl, n-C18:1) [periplasm] + Phosphate [cytosol]. phosphatidylethanolamine transport via ABC system (n-C18:1, periplasm), encoded by PP_4935.
- ATP [cytosol] + H2O [cytosol] + Phosphatidylglycerophosphate (didodecanoyl, n-C12:0) [cytosol] → ADP [cytosol] + H+ [cytosol] + Phosphatidylglycerophosphate (didodecanoyl, n-C12:0) [periplasm] + Phosphate [cytosol]. phosphatidylglycerophosphate transport via ABC system (n-C12:0, periplasm), encoded by PP_4935.
- ATP [cytosol] + H2O [cytosol] + Phosphatidylglycerophosphate (dihexadecanoyl, n-C16:0) [cytosol] → ADP [cytosol] + H+ [cytosol] + Phosphatidylglycerophosphate (dihexadecanoyl, n-C16:0) [periplasm] + Phosphate [cytosol]. phosphatidylglycerophosphate transport via ABC system (n-C16:0, periplasm), encoded by PP_4935.
- ATP [cytosol] + H2O [cytosol] + Phosphatidylglycerophosphate (dihexadec-9-enoyl, n-C16:1) [cytosol] → ADP [cytosol] + H+ [cytosol] + Phosphatidylglycerophosphate (dihexadec-9-enoyl, n-C16:1) [periplasm] + Phosphate [cytosol]. phosphatidylglycerophosphate transport via ABC system (n-C16:1, periplasm), encoded by PP_4935.
- ATP [cytosol] + H2O [cytosol] + Phosphatidylglycerophosphate (dioctadecanoyl, n-C18:0) [cytosol] → ADP [cytosol] + H+ [cytosol] + Phosphatidylglycerophosphate (dioctadecanoyl, n-C18:0) [periplasm] + Phosphate [cytosol]. phosphatidylglycerophosphate transport via ABC system (n-C18:0, periplasm), encoded by PP_4935.
- ATP [cytosol] + H2O [cytosol] + Phosphatidylglycerophosphate (dioctadec-11-enoyl, n-C18:1) [cytosol] → ADP [cytosol] + H+ [cytosol] + Phosphatidylglycerophosphate (dioctadec-11-enoyl, n-C18:1) [periplasm] + Phosphate [cytosol]. phosphatidylglycerophosphate transport via ABC system (n-C18:1, periplasm), encoded by PP_4935.
- H+ [periplasm] + L-Phenylalanine [periplasm] ⇌ H+ [cytosol] + L-Phenylalanine [cytosol]. L-phenylalanine reversible transport via proton symport (periplasm), encoded by PP_4492 or PP_4495.
- ATP [cytosol] + H2O [cytosol] + L-Proline [periplasm] → ADP [cytosol] + H+ [cytosol] + Phosphate [cytosol] + L-Proline [cytosol]. L-proline transport via ABC system (periplasm), encoded by ((PP_0871 or PP_0869) and PP_0870 and PP_0868) or (PP_2774 and PP_2775) or (PP_1299 and PP_1298 and PP_1297 and PP_1300) or (PP_0295 and PP_0296 and PP_0294).
- Sodium [periplasm] + L-Proline [periplasm] → Sodium [cytosol] + L-Proline [cytosol]. Na+/Proline-L symporter (periplasm), encoded by PP_4946.
- ATP [cytosol] + H2O [cytosol] + Putrescine [periplasm] → ADP [cytosol] + H+ [cytosol] + Phosphate [cytosol] + Putrescine [cytosol]. putrescine transport via ABC system (periplasm) (EC 3.6.3.31), encoded by (PP_0414 and PP_0412 and PP_0413 and PP_0411) or (PP_5179 and PP_5177 and PP_5182 and PP_5178) or (PP_5179 and PP_5177 and PP_5178 and PP_5180).
- p-methyltoluene [periplasm] ⇌ p-methyltoluene [cytosol]. passive diffusion, no gene assigned.
- H+ [periplasm] + Quinate [periplasm] ⇌ H+ [cytosol] + Quinate [cytosol]. Quinate/proton symport transport, no gene assigned.
- ATP [cytosol] + H2O [cytosol] + D-Ribose [periplasm] → ADP [cytosol] + H+ [cytosol] + Phosphate [cytosol] + D-Ribose [cytosol]. D-ribose transport via ABC system (periplasm) (EC 3.6.3.17), encoded by PP_2456 and PP_2455 and PP_2454 and PP_2459.
- H+ [periplasm] + L-Serine [periplasm] ⇌ H+ [cytosol] + L-Serine [cytosol]. L-serine reversible transport via proton symport (periplasm), encoded by PP_3589.
- ATP [cytosol] + H2O [cytosol] + Spermidine [periplasm] → ADP [cytosol] + H+ [cytosol] + Phosphate [cytosol] + Spermidine [cytosol]. spermidine transport via ABC system (periplasm) (EC 3.6.3.31), encoded by PP_0414 and PP_0412 and PP_0413 and PP_0411.
- 2 H+ [periplasm] + Succinate [periplasm] → 2 H+ [cytosol] + Succinate [cytosol]. succinate transport via proton symport (2 H) (periplasm), encoded by PP_1188.
- trans-4-Hydroxycinnamate [periplasm] ⇌ trans-4-Hydroxycinnamate [cytosol]. T4HCINNM transport via diffusion (periplasm), no gene assigned.
- ATP [cytosol] + H2O [cytosol] + Taurine [periplasm] → ADP [cytosol] + H+ [cytosol] + Phosphate [cytosol] + Taurine [cytosol]. taurine transport via ABC system (periplasm) (EC 3.6.3.36), encoded by (PP_0233 and PP_0231 and PP_0232) or (PP_0240 and PP_0239 and PP_0237).
- ATP [cytosol] + H2O [cytosol] + L-Threonine [periplasm] → ADP [cytosol] + H+ [cytosol] + Phosphate [cytosol] + L-Threonine [cytosol]. L-threonine transport via ABC system (periplasm), encoded by PP_1138 and PP_1139 and PP_1140 and PP_1141 and PP_1137.
- Toluene [periplasm] ⇌ Toluene [cytosol]. Toluene transport via diffusion, no gene assigned.
- H+ [periplasm] + L-Tyrosine [periplasm] ⇌ H+ [cytosol] + L-Tyrosine [cytosol]. L-tyrosine reversible transport via proton symport (periplasm), encoded by PP_4492 or PP_4495.
- ATP [cytosol] + H2O [cytosol] + L-Valine [periplasm] → ADP [cytosol] + H+ [cytosol] + Phosphate [cytosol] + L-Valine [cytosol]. L-valine transport via ABC system (periplasm), encoded by (PP_1299 and PP_1298 and PP_1297 and PP_1300) or (PP_1138 and PP_1139 and PP_1140 and PP_1141 and PP_1137) or (PP_1138 and PP_1139 and PP_1140 and PP_1141 and PP_1137) or (PP_4865 and PP_4866 and PP_4863 and PP_4864 and PP_4867).
- H+ [periplasm] + Vanillate [periplasm] ⇌ H+ [cytosol] + Vanillate [cytosol]. Vanillate/proton symport transport, encoded by PP_3740.
- H+ [periplasm] + Vanillin [periplasm] ⇌ H+ [cytosol] + Vanillin [cytosol]. Vanillin/proton symport transport, encoded by PP_3740.